One subsystem of Achromobacter xylosoxidans GCA_042235685.1 (cristalzucsd/Achromobacter_xylosoxidans), a genome-scale metabolic model of Achromobacter xylosoxidans: 14 reactions and 12 genes.
The model file names no subsystems; reactions are grouped by the subsystem or pathway that their identifiers have in BiGG, VMH, KEGG or MetaCyc, so a group may be only a fragment of its pathway.

1. Murein L,D-carboxypeptidase (murein5px3p) (periplasm), EC 3.4.17.13
   H2O + Two disacharide linked murein units, pentapeptide corsslinked tripeptide (A2pm->A2pm) (middle of chain) -> D-Alanyl-D-alanine + Two disacharide linked murein units, tripeptide crosslinked tripeptide (A2pm->A2pm) (middle of chain)  (periplasm)
   Genes: G_XHF49089__46__1 or G_XHF47890__46__1
   MetaNetX MNXR143241

2. Murein polymerizing transglycosylase
   2 Undecaprenyl-diphospho-N-acetylmuramoyl-(N-acetylglucosamine)-L-ala-D-glu-meso-2,6-diaminopimeloyl-D-ala-D-ala [cytoplasm] -> 2 H+ [cytoplasm] + Two linked disacharide pentapeptide murein units (uncrosslinked, middle of chain) [periplasm] + 2 Undecaprenyl diphosphate [cytoplasm]
   Genes: (G_XHF46284__46__1 and G_XHF46079__46__1) or (G_XHF47407__46__1 and G_XHF46284__46__1) or (G_XHF48954__46__1 and G_XHF46284__46__1) or (G_XHF45309__46__1 and G_XHF46284__46__1)
   MetaNetX MNXR143249

3. Murein D,D-carboxypeptidase (murein5p5p) (periplasm), EC 3.4.16.4
   Two linked disacharide pentapeptide murein units (uncrosslinked, middle of chain) + H2O -> Two linked disacharide pentapeptide and tetrapeptide murein units (uncrosslinked, middle of chain) + D-Alanine  (periplasm)
   Genes: G_XHF44103__46__1 or G_XHF49168__46__1 or G_XHF49168__46__1 or G_XHF45139__46__1 or G_XHF45249__46__1
   MetaNetX MNXR101431

4. Murein D,D-carboxypeptidase (murein5p4p) (periplasm), EC 3.4.16.4
   H2O + Two linked disacharide pentapeptide and tetrapeptide murein units (uncrosslinked, middle of chain) -> Two linked disacharide tetrapeptide murein units (uncrosslinked, middle of chain) + D-Alanine  (periplasm)
   Genes: G_XHF44103__46__1 or G_XHF49168__46__1 or G_XHF49168__46__1 or G_XHF45139__46__1 or G_XHF45249__46__1
   MetaNetX MNXR143208

5. Murein L,D-carboxypeptidase (murein4p4p) (periplasm), EC 3.4.17.13
   H2O + Two linked disacharide tetrapeptide murein units (uncrosslinked, middle of chain) -> D-Alanine + Two linked disacharide tetrapeptide and tripeptide murein units (uncrosslinked, middle of chain)  (periplasm)
   Genes: G_XHF49089__46__1 or G_XHF47890__46__1
   MetaNetX MNXR143238

6. Murein L,D-carboxypeptidase (murein4p3p) (periplasm), EC 3.4.17.13
   H2O + Two linked disacharide tetrapeptide and tripeptide murein units (uncrosslinked, middle of chain) -> Two linked disacharide tripeptide murein units (uncrosslinked, middle of chain) + D-Alanine  (periplasm)
   Genes: G_XHF49089__46__1 or G_XHF47890__46__1
   MetaNetX MNXR143240

7. Murein L,D-carboxypeptidase (murein5p5p) (periplasm), EC 3.4.17.13
   Two linked disacharide pentapeptide murein units (uncrosslinked, middle of chain) + H2O -> D-Alanyl-D-alanine + Two linked disacharide pentapeptide and tripeptide murein units (uncrosslinked, middle of chain)  (periplasm)
   Genes: G_XHF49089__46__1 or G_XHF47890__46__1
   MetaNetX MNXR143239

8. Murein D,D-carboxypeptidase (murein5p3p) (periplasm), EC 3.4.16.4
   H2O + Two linked disacharide pentapeptide and tripeptide murein units (uncrosslinked, middle of chain) -> D-Alanine + Two linked disacharide tetrapeptide and tripeptide murein units (uncrosslinked, middle of chain)  (periplasm)
   Genes: G_XHF44103__46__1 or G_XHF49168__46__1 or G_XHF49168__46__1 or G_XHF45139__46__1 or G_XHF45249__46__1
   MetaNetX MNXR143209

9. Murein crosslinking transpeptidase 1A:(A2pm->D-ala) (periplasm)
   Two linked disacharide pentapeptide murein units (uncrosslinked, middle of chain) -> Two disacharide linked murein units, pentapeptide crosslinked tetrapeptide (A2pm->D-ala) (middle of chain) + D-Alanine  (periplasm)
   Genes: (G_XHF45139__46__1 and G_XHF46280__46__1 and G_XHF47407__46__1) or (G_XHF45139__46__1 and G_XHF46280__46__1 and G_XHF45309__46__1)
   MetaNetX MNXR101426

10. Murein D,D-carboxypeptidase (murein5px4p) (periplasm), EC 3.4.16.4
   H2O + Two disacharide linked murein units, pentapeptide crosslinked tetrapeptide (A2pm->D-ala) (middle of chain) -> Two disacharide linked murein units, tetrapeptide corsslinked tetrapeptide (A2pm->D-ala) (middle of chain) + D-Alanine  (periplasm)
   Genes: G_XHF44103__46__1 or G_XHF45249__46__1 or G_XHF49168__46__1 or G_XHF44103__46__1 or G_XHF45249__46__1 or G_XHF44103__46__1 or G_XHF45249__46__1
   MetaNetX MNXR143206

11. Murein L,D-carboxypeptidase (murein5px4p) (periplasm), EC 3.4.17.13
   H2O + Two disacharide linked murein units, pentapeptide crosslinked tetrapeptide (A2pm->D-ala) (middle of chain) -> Two disacharide linked murein units, tripeptide crosslinked tetrapeptide (A2pm->D-ala) (middle of chain) + D-Alanyl-D-alanine  (periplasm)
   Genes: G_XHF49089__46__1 or G_XHF47890__46__1
   MetaNetX MNXR143237

12. Murein polymerizing transglycosylase 2 (three linked units)
   Two linked disacharide pentapeptide murein units (uncrosslinked, middle of chain) [periplasm] + Undecaprenyl-diphospho-N-acetylmuramoyl-(N-acetylglucosamine)-L-ala-D-glu-meso-2,6-diaminopimeloyl-D-ala-D-ala [cytoplasm] -> H+ [cytoplasm] + Undecaprenyl diphosphate [cytoplasm] + Three linked disacharide pentapeptide murein units (uncrosslinked, middle of chain) [periplasm]
   Genes: (G_XHF46284__46__1 and G_XHF46079__46__1) or (G_XHF47407__46__1 and G_XHF46284__46__1) or (G_XHF48954__46__1 and G_XHF46284__46__1) or (G_XHF45309__46__1 and G_XHF46284__46__1)
   MetaNetX MNXR143250

13. Murein crosslinking transpeptidase 1A:(A2pm->D-ala) (periplasm)
   Three linked disacharide pentapeptide murein units (uncrosslinked, middle of chain) -> Three disacharide linked murein units (pentapeptide crosslinked tetrapeptide (A2pm->D-ala) tetrapeptide corsslinked tetrapeptide (A2pm->D-ala)) (middle of chain) + 2 D-Alanine  (periplasm)
   Genes: (G_XHF45139__46__1 and G_XHF46280__46__1 and G_XHF47407__46__1) or (G_XHF45139__46__1 and G_XHF46280__46__1 and G_XHF45309__46__1)
   MetaNetX MNXR143205

14. Murein D,D-carboxypeptidase (murein5px4px4p) (periplasm), EC 3.4.16.4
   H2O + Three disacharide linked murein units (pentapeptide crosslinked tetrapeptide (A2pm->D-ala) tetrapeptide corsslinked tetrapeptide (A2pm->D-ala)) (middle of chain) -> D-Alanine + Three disacharide linked murein units (tetrapeptide crosslinked tetrapeptide (A2pm->D-ala) & tetrapeptide corsslinked tetrapeptide (A2pm->D-ala)) (middle of chain)  (periplasm)
   Genes: G_XHF44103__46__1 or G_XHF49168__46__1 or G_XHF49168__46__1 or G_XHF45139__46__1 or G_XHF45249__46__1
   MetaNetX MNXR143207

Subsystem: Murein Biosynthesis